Pentose phosphate pathway in Escherichia coli O157:H7 str. EC4024
Subsystem of Escherichia_8 (cgj-tang/MAMBO_MCMC_run), a genome-scale metabolic model of Escherichia coli O157:H7 str. EC4024. It holds 17 reactions and 24 genes.
The model file names no subsystems; reactions are grouped by the subsystem or pathway that their identifiers have in BiGG, VMH, KEGG or MetaCyc, so a group may be only a fragment of its pathway.

reaction | equation | compartment | EC | gene rule | PMID
ATP:D-ribose 5-phosphotransferase | ATP + D-Ribose <-> ADP + H+ + ribose-5-phosphate | cytosol_0 | 2.7.1.15 | fig|444454.5.peg.3783 | -
D ribose 5 phosphate aldose ketose isomerase | ribose-5-phosphate <-> D-Ribulose5-phosphate | cytosol_0 | 5.3.1.6 | fig|444454.5.peg.2832 | -
D-Ribulose-5-phosphate 3-epimerase | D-Ribulose5-phosphate <-> D-Xylulose5-phosphate | cytosol_0 | 5.1.3.1 | fig|444454.5.peg.3299 | -
Sedoheptulose 7 phosphate D glyceraldehyde 3 phosphate glycolaldehyde transferase | Glyceraldehyde3-phosphate + Sedoheptulose7-phosphate <-> ribose-5-phosphate + D-Xylulose5-phosphate | cytosol_0 | 2.2.1.1 | (fig|444454.5.peg.2346) or (fig|444454.5.peg.2859) | -
ATP D ribose 5 phosphate diphosphotransferase | ATP + ribose-5-phosphate <-> AMP + H+ + PRPP | cytosol_0 | 2.7.6.1 | fig|444454.5.peg.6175 | -
D-Ribose 1,5-phosphomutase | Ribose 1-phosphate <-> ribose-5-phosphate | cytosol_0 | 5.4.2.2, 5.4.2.7 | (fig|444454.5.peg.4442) or (fig|444454.5.peg.295) or (fig|444454.5.peg.4209) | -
ATP R glycerate 2 phosphotransferase | ATP + Glycerate <-> ADP + H+ + 2-Phospho-D-glycerate | cytosol_0 | 2.7.1.-, 2.7.1.165, 2.7.1.31 | (fig|444454.5.peg.2308) or (fig|444454.5.peg.5623) | -
2-Deoxy-D-ribose 1-phosphate 1,5-phosphomutase | deoxyribose-1-phosphate <-> deoxyribose-5-phosphate | cytosol_0 | 5.4.2.7 | (fig|444454.5.peg.4442) or (fig|444454.5.peg.4209) | -
2 deoxy D ribose 5 phosphate acetaldehyde lyase D glyceraldehyde 3 phosphate forming | deoxyribose-5-phosphate <-> Acetaldehyde + Glyceraldehyde3-phosphate | cytosol_0 | 4.1.2.4 | fig|444454.5.peg.4440 | -
2 dehydro 3 deoxy D gluconate 6 phosphate D glyceraldehyde 3 phosphate lyase | 2-Keto-3-deoxy-6-phosphogluconate <-> Pyruvate + Glyceraldehyde3-phosphate | cytosol_0 | 4.1.2.-, 4.1.2.14 | ((fig|444454.5.peg.802) or (fig|444454.5.peg.1317)) and (fig|444454.5.peg.1317) | -
sedoheptulose 7 phosphate D glyceraldehyde 3 phosphate glyceronetransferase | Glyceraldehyde3-phosphate + Sedoheptulose7-phosphate <-> D-fructose-6-phosphate + D-Erythrose4-phosphate | cytosol_0 | 2.2.1.2 | (fig|444454.5.peg.2345) or (fig|444454.5.peg.5395) or (fig|444454.5.peg.3984) or (fig|444454.5.peg.4468) | -
Deoxyribokinase | ADP + H+ + deoxyribose-5-phosphate <-> ATP + Thyminose | cytosol_0 | 2.7.1.15 | fig|444454.5.peg.3783 | -
ATP:D-Gluconate 6-phosphotransferase | ATP + GLCN <-> ADP + H+ + 6-Phospho-D-gluconate | cytosol_0 | 2.7.1.12 | (fig|444454.5.peg.3362) or (fig|444454.5.peg.3362) | -
6 Phospho D gluconate hydro lyase2 dehydro 3 deoxy 6 phospho D gluconate forming | 6-Phospho-D-gluconate -> H2O + 2-Keto-3-deoxy-6-phosphogluconate | cytosol_0 | 4.2.1.12 | fig|444454.5.peg.1318 | -
6-Phospho-D-gluconate:NADP+ 2-oxidoreductase (decarboxylating) | NADP + 6-Phospho-D-gluconate -> NADPH + CO2 + D-Ribulose5-phosphate | cytosol_0 | 1.1.1.351, 1.1.1.44 | fig|444454.5.peg.1695 | -
beta-D-Glucose-6-phosphate:NADP+ 1-oxoreductase | NADP + beta-D-Glucose 6-phosphate <-> NADPH + H+ + 6-phospho-D-glucono-1-5-lactone | cytosol_0 | 1.1.1.49 | (fig|444454.5.peg.1319) or (fig|444454.5.peg.1320) | -
6-Phospho-D-glucono-1,5-lactone lactonohydrolase | H2O + 6-phospho-D-glucono-1-5-lactone -> H+ + 6-Phospho-D-gluconate | cytosol_0 | 3.1.1.31 | fig|444454.5.peg.5290 | -